AGORA2 Enterococcus faecalis V587: ROS detoxification
Organism: Enterococcus faecalis V587
3 reactions and 3 genes.

reaction | equation | compartment | EC | gene rule | PMID
Superoxide Dismutase | 2 H+ + 2 superoxide → Hydrogen peroxide + O2 | cytosol | 1.15.1.1 | UCK_RS05155 | -
hydrogen peroxide reductase (thioredoxin) | Hydrogen peroxide + Reduced thioredoxin → 2 H2O + Oxidized thioredoxin | cytosol | 1.11.1.7 | UCK_RS10455 | -
Hydrogen-Peroxide:Hydrogen-Peroxide Oxidoreductase Ec:1.11.1.6 | 2 Hydrogen peroxide → 2 H2O + O2 | cytosol | 1.11.1.6 | UCK_RS11395 | -

Genes: UCK_RS05155, UCK_RS10455, UCK_RS11395